Transport, Golgi in Yarrowia lipolytica
Subsystem of Genome-scale model of Yarrowia lipolytica W29 (yhong075-sketch/iyali26_gem), a genome-scale metabolic model of Yarrowia lipolytica. It holds 5 reactions.

1. complex sphingolipid transport (R1057)
   complex sphingolipid [Golgi apparatus] <=> complex sphingolipid [cytoplasm]

2. GDP transport (R1135)
   GDP [Golgi apparatus] <=> GDP [cytoplasm]

3. GDP-alpha-D-mannose transport (R1137)
   GDP-alpha-D-mannose [cytoplasm] <=> GDP-alpha-D-mannose [Golgi apparatus]

4. H+ diffusion (R1159)
   H+_p+1 [Golgi apparatus] => H+_p+1 [cytoplasm]

5. water diffusion (R1359)
   H2O [cytoplasm] <=> H2O [Golgi apparatus]